De Novo Triacylglycerol Biosynthesis TG(20:3(5Z,8Z,11Z)/18:0/20:3(5Z,8Z,11Z)) (SMP0023039, PW023914)

Organism: Homo sapiens
Category: Metabolic

Description
A triglyceride (TG, triacylglycerol, TAG, or triacylglyceride) is an ester derived from glycerol and three fatty acids. Triglycerides are the main constituents of body fat in humans and other animals, as well as vegetable fat. They are also present in the blood to enable the bidirectional transference of adipose fat and blood glucose from the liver, and are a major component of human skin oils. (Wikipedia) De novo biosynthesis of triglycerides is also known as the phosphatidic acid pathway, and it is mainly associated with the liver and adipose tissue. All membrane-localized enzymes are coloured dark green in the image. First, dihydroxyacetone phosphate (or glycerone phosphate) from glycolysis is used by the cytosolic enzyme glycerol-3-phosphate dehydrogenase [NAD(+)] to synthesize sn-glycerol 3-phosphate. Second, the mitochondrial outer membrane enzyme glycerol-3-phosphate acyltransferase esterifies an acyl-group to the sn-1 position of sn-glycerol 3-phosphate to form 1-acyl-sn-glycerol 3-phosphate (lysophosphatidic acid or LPA). The next three steps are localized to the endoplasmic reticulum membrane. The enzyme 1-acyl-sn-glycerol-3-phosphate acyltransferase converts LPA into phosphatidic acid (1,2-diacyl-sn-glycerol 3-phosphate) by esterifying an acyl-group to the sn-2 position of the glycerol backbone. Next, magnesium-dependent phosphatidate phosphatase catalyzes the conversion of phosphatidic acid into diacylglycerol. Last, the enzyme diacylglycerol O-acyltransferase synthesizes triacylglycerol from diacylglycerol and a fatty acyl-CoA.

Reactions
1. NADH + Dihydroxyacetone phosphate + Hydrogen Ion => NAD + Glycerol 3-phosphate; catalyst: Glycerol-3-phosphate dehydrogenase [NAD(+)], cytoplasmic (GPD1)
2. Meadoyl-CoA + Glycerol 3-phosphate => Coenzyme A + LPA(20:3(5Z,8Z,11Z)/0:0); catalyst: Glycerol-3-phosphate acyltransferase 1, mitochondrial (GPAM)
3. Stearoyl-CoA + LPA(20:3(5Z,8Z,11Z)/0:0) => Coenzyme A + PA(20:3(5Z,8Z,11Z)/18:0); catalyst: 1-acyl-sn-glycerol-3-phosphate acyltransferase alpha (AGPAT1)
4. Water + PA(20:3(5Z,8Z,11Z)/18:0) => DG(20:3(5Z,8Z,11Z)/18:0/0:0) + Phosphate; catalyst: Phosphatidate phosphatase LPIN1 (LPIN1)
5. DG(20:3(5Z,8Z,11Z)/18:0/0:0) + Meadoyl-CoA => Coenzyme A + TG(20:3(5Z,8Z,11Z)/18:0/20:3(5Z,8Z,11Z)); catalyst: Diacylglycerol O-acyltransferase 1 (DGAT1)

Linked pathways
Glycolysis via Dihydroxyacetone phosphate

Proteins
Glycerol-3-phosphate acyltransferase 1, mitochondrial (GPAM, Q9HCL2); Glycerol-3-phosphate dehydrogenase [NAD(+)], cytoplasmic (GPD1, P21695); 1-acyl-sn-glycerol-3-phosphate acyltransferase alpha (AGPAT1, Q99943); Diacylglycerol O-acyltransferase 1 (DGAT1, O75907); Phosphatidate phosphatase LPIN1 (LPIN1, Q14693)

Metabolites
Coenzyme A; DG(20:3(5Z,8Z,11Z)/18:0/0:0); Dihydroxyacetone phosphate; Glycerol 3-phosphate; Hydrogen Ion; LPA(20:3(5Z,8Z,11Z)/0:0); Meadoyl-CoA; NAD; NADH; PA(20:3(5Z,8Z,11Z)/18:0); Phosphate; Stearoyl-CoA; TG(20:3(5Z,8Z,11Z)/18:0/20:3(5Z,8Z,11Z)); Water

References
PMID 18238778, PMID 21873652, PMID 16214399, PMID 8944226, PMID 24549054, PMID 7772607, PMID 14702039, PMID 17974005